AGORA2 Escherichia coli DEC13C: Inositol phosphate metabolism
Organism: Escherichia coli DEC13C
11 reactions and 10 genes.

1. 1-Phosphatidyl-1D-Myo-Inositol-3, 4-Bisphosphate 4-Phosphohydrolase (HMR_6549), EC 3.1.3.66
   H2O + 1-phosphatidyl-1D-myo-inositol 3,4-bisphosphate(5-) => 1-phosphatidyl-1D-myo-inositol 3-phosphate(3-) + phosphate  (cytosol)
   Genes: BC76_RS00860

2. Inositol-1, 4, 5-Trisphosphate 3-Kinase (MI145PK)
   ATP + 1D-myo-inositol 1,4,5-trisphosphate(6-) => ADP + H+ + 1D-myo-inositol 1,3,4,5-tetrakisphosphate(8-)  (cytosol)
   Genes: BC76_RS18945 or WP_000570540.1

3. Inositol-1, 3, 4, 5-Trisphosphate 5-Phosphatase (MI1345PP)
   H2O + 1D-myo-inositol 1,3,4,5-tetrakisphosphate(8-) => 1D-myo-inositol 1,3,4-trisphosphate(6-) + phosphate  (cytosol)
   Genes: WP_000589445.1

4. Inositol-1, 4, 5-Trisphosphate 5-Phosphatase (MI145PP)
   H2O + 1D-myo-inositol 1,4,5-trisphosphate(6-) => (1R,2R,3R,4R,5R,6S)-2,3,5,6-tetrahydroxy-4-(phosphonatooxy)cyclohexyl phosphate + phosphate  (cytosol)
   Genes: WP_000589445.1

5. Myo-Inositol 1-Phosphatase (MI1PP), EC 3.1.3.25
   H2O + 1D-myo-inositol 1-phosphate(2-) => myo-inositol + phosphate  (cytosol)
   Genes: BC76_RS10110

6. Inositol-3, 4-Bisphosphate 4-Phosphatase (MI34PP), EC 3.1.3.66
   H2O + 1D-myo-Inositol 3,4-bisphosphate => 1D-myo-inositol 3-phosphate(2-) + phosphate  (cytosol)
   Genes: BC76_RS00860

7. Myo-Inositol 3-Phosphatase (MI3PP), EC 3.1.3.25
   H2O + 1D-myo-inositol 3-phosphate(2-) => myo-inositol + phosphate  (cytosol)
   Genes: BC76_RS10110

8. Myo-Inositol 4-Phosphatase (MI4PP), EC 3.1.3.25
   H2O + 1D-myo-inositol 4-phosphate(2-) => myo-inositol + phosphate  (cytosol)
   Genes: BC76_RS10110

9. myo-Inositol-hexakisphosphate 6-phosphohydrolase (MINOHPPH)
   H2O + myo-inositol hexakisphosphate(12-) <=> myo-inositol 1,3,4,5,6-pentakisphosphate(10-) + phosphate  (cytosol)
   Genes: BC76_RS00120 or WP_001132955.1

10. Phosphatidylinositol-3,4,5-trisphosphate 3-phosphohydrolase (PITPPH)
   H2O + 1-phosphatidyl-1D-myo-inositol 3,4,5-trisphosphate(7-) <=> phosphatidylinositol 4,5-bisphosphate + phosphate  (cytosol)
   Genes: WP_000491507.1

11. ATP:1-phosphatidyl-1D-myo-inositol-4-phosphate 5-phosphotransferase (PMIPPT)
   ATP + 1-phosphatidyl-1D-myo-inositol 4-phosphate(3-) <=> ADP + H+ + phosphatidylinositol 4,5-bisphosphate  (cytosol)
   Genes: WP_000193393.1 or WP_000818618.1